ROS detoxification in Escherichia coli P0299917 7
Subsystem of AGORA2 Escherichia coli P0299917 7, a genome-scale metabolic model of Escherichia coli P0299917 7, version 2.01. It holds 3 reactions and 7 genes.

1. Superoxide Dismutase, EC 1.15.1.1
   2 H+ + 2 superoxide -> Hydrogen peroxide + O2  (cytosol)
   Genes: ECP02999177_RS21780 or ECP02999177_RS09635 or (ECP02999177_RS24410 or ECP02999177_RS09585)

2. hydrogen peroxide reductase (thioredoxin), EC 1.11.1.7
   Hydrogen peroxide + Reduced thioredoxin -> 2 H2O + Oxidized thioredoxin  (cytosol)
   Genes: ECP02999177_RS21060

3. Hydrogen-Peroxide:Hydrogen-Peroxide Oxidoreductase Ec:1.11.1.6
   2 Hydrogen peroxide -> 2 H2O + O2  (cytosol)
   Genes: ECP02999177_RS10045 or ECP02999177_RS21995

Genes: ECP02999177_RS21780, ECP02999177_RS09635, ECP02999177_RS24410, ECP02999177_RS09585, ECP02999177_RS21060, ECP02999177_RS10045, ECP02999177_RS21995